# Cardiolipin Biosynthesis CL(8:0/14:0/i-24:0/a-25:0) (SMP0309240)

Organism: Mus musculus
Category: Metabolite Pathway / Metabolic

## Description
Cardiolipin (CL) is an important component of the inner mitochondrial membrane where it constitutes about 20% of the total lipid composition. It is essential for the optimal function of numerous enzymes that are involved in mitochondrial energy metabolism (Wikipedia). Cardiolipin biosynthesis occurs mainly in the mitochondria, but there also exists an alternative synthesis route for CDP-diacylglycerol that takes place in the endoplasmic reticulum. This second route may supplement this pathway. All membrane-localized enzymes are coloured dark green in the image. First, dihydroxyacetone phosphate (or glycerone phosphate) from glycolysis is used by the cytosolic enzyme glycerol-3-phosphate dehydrogenase [NAD(+)] to synthesize sn-glycerol 3-phosphate. Second, the mitochondrial outer membrane enzyme glycerol-3-phosphate acyltransferase esterifies an acyl-group to the sn-1 position of sn-glycerol 3-phosphate to form 1-acyl-sn-glycerol 3-phosphate (lysophosphatidic acid or LPA). Third, the enzyme 1-acyl-sn-glycerol-3-phosphate acyltransferase converts LPA into phosphatidic acid (PA or 1,2-diacyl-sn-glycerol 3-phosphate) by esterifying an acyl-group to the sn-2 position of the glycerol backbone. PA is then transferred to the inner mitochondrial membrane to continue cardiolipin synthesis. Fourth, magnesium-dependent phosphatidate cytidylyltransferase catalyzes the conversion of PA into CDP-diacylglycerol. Fifth, CDP-diacylglycerol--glycerol-3-phosphate 3-phosphatidyltransferase synthesizes phosphatidylglycerophosphate (PGP). Sixth, phosphatidylglycerophosphatase and protein-tyrosine phosphatase dephosphorylates PGP to form phosphatidylglycerol (PG). Last, cardiolipin synthase catalyzes the synthesis of cardiolipin by transferring a phosphatidyl group from a second CDP-diacylglycerol to PG. It requires a divalent metal cation cofactor.

## Reactions among these elements
1. Dihydroxyacetone phosphate + NADH => Glycerol 3-phosphate + NAD; catalyst: Glycerol-3-phosphate dehydrogenase [NAD(+)], cytoplasmic (Gpd1)
2. Octanoyl-CoA + Glycerol 3-phosphate => Coenzyme A + LysoPA(8:0/0:0); catalyst: Glycerol-3-phosphate acyltransferase (Gpam)
3. LysoPA(8:0/0:0) + Tetradecanoyl-CoA  => Coenzyme A + PA(8:0/14:0); catalyst: 1-Acyl-sn-glycerol-3-phosphate acyltransferase epsilon

## Proteins
Glycerol-3-phosphate dehydrogenase [NAD(+)], cytoplasmic (Gpd1, P13707); Glycerol-3-phosphate dehydrogenase [NAD(+)], cytoplasmic (Gpd1, Q5DTS5); 1-Acyl-sn-glycerol-3-phosphate acyltransferase epsilon (Agpat5, Q9D1E8); 1-acyl-sn-glycerol-3-phosphate acyltransferase epsilon (Agpat5, Q8CGN6); Phosphatidate cytidylyltransferase 2 (Cds2, Q99L43); Phosphatidate cytidylyltransferase 2 (Cds2, Q6NSU1); CDP-diacylglycerol--glycerol-3-phosphate 3-phosphatidyltransferase, mitochondrial (Pgs1, Q8BHF7); CDP-diacylglycerol--glycerol-3-phosphate 3-phosphatidyltransferase, mitochondrial (Pgs1, Q8R4R7); Phosphatidylglycerophosphatase and protein-tyrosine phosphatase 1 (Ptpmt1, Q66GT5); Phosphatidylglycerophosphatase and protein-tyrosine phosphatase 1 (Ptpmt1, Q9D622); Glycerol-3-phosphate acyltransferase; Cardiolipin synthase

## Genes in the diagram
Gpam, Crls1

## Metabolites
CDP-DG(i-24:0/a-25:0); Coenzyme A; Cytidine monophosphate; Cytidine triphosphate; Dihydroxyacetone phosphate; Glycerol 3-phosphate; Hydrogen Ion; LysoPA(8:0/0:0); NAD; NADH; Octanoyl-CoA; PA(8:0/14:0); PG(16:0/16:0); Phosphate; Pyrophosphate; Tetradecanoyl-CoA ; Water

## References
PMID 3027100, PMID 3755721, PMID 3015943, PMID 1721057, PMID 16682971, PMID 16141072